Glycerophospholipid metabolism in Escherichia coli KTE219 (part 2 of 2)
Subsystem of AGORA2 Escherichia coli KTE219, a genome-scale metabolic model of Escherichia coli KTE219, version 2.01. It holds 205 reactions and 78 genes.

105. isotetradecanoyl-glycerol-3-phosphate O-acyltransferase (G3PATI14), EC 2.3.1.15
   Glycerol 3-phosphate + H+ + fa1coa,Iso-C14:0 CoA Isotetradecanoyl-CoA → 1-isotetradecanoyl-sn-glycerol 3-phosphate (12-methyl-tridecanoyl, iso-C14) + CoA  (cytosol)
   Genes: (WP_001272796.1 or A17C_RS03720) or (A17C_RS19335 and A17C_RS09250)
   MetaNetX MNXR28664

106. isotetradecanoyl-1-acylglycerol-3-phosphate O-acyltransferase (ACOAAGPATI14), EC 2.3.1.51
   1-isotetradecanoyl-sn-glycerol 3-phosphate (12-methyl-tridecanoyl, iso-C14) + fa1coa,Iso-C14:0 CoA Isotetradecanoyl-CoA → CoA + H+ + 1,2-diisotetradecanoyl-sn-glycerol 3-phosphate (12-methyl-tridecanoyl, iso-C14)  (cytosol)
   Genes: WP_000965712.1 or A17C_RS09440
   MetaNetX MNXR28673

107. isotetradecanoyl-phosphatidate cytidylyltransferase (DASYNI14), EC 2.7.7.41
   CTP + H+ + 1,2-diisotetradecanoyl-sn-glycerol 3-phosphate (12-methyl-tridecanoyl, iso-C14) → CDP-1,2-diisotetradecanoylglycerol (12-methyl-tridecanoyl, iso-C14) + Diphosphate  (cytosol)
   Genes: WP_000922441.1 or A17C_RS00585 or A17C_RS17435
   MetaNetX MNXR80503

108. isotetradecanoyl-CDPdiacylglycerolsn-glycerol-3-phosphate 3-phosphatidyltransferase (PGSAI14), EC 2.7.8.5
   CDP-1,2-diisotetradecanoylglycerol (12-methyl-tridecanoyl, iso-C14) + Glycerol 3-phosphate → CMP + H+ + Phosphatidylglycerophosphate (12-methyltridecanoyl, iso-C14)  (cytosol)
   Genes: WP_001538881.1 or A17C_RS15250 or A17C_RS17440
   MetaNetX MNXR28718

109. isotetradecanoyl-Phosphatidylglycerophosphate phosphohydrolase (PGPPI14), EC 3.1.3.27
   H2O + Phosphatidylglycerophosphate (12-methyltridecanoyl, iso-C14) → Phosphatidylglycerol (12-methyltridecanoyl, iso-C14) + phosphate  (cytosol)
   Genes: (A17C_RS22305 or WP_000154044.1) or (WP_001538697.1 or A17C_RS17820)
   MetaNetX MNXR28724

110. isotetradecanoyl-CDPdiacylglycerol-serine O-phosphatidyltransferase (PSSAI14), EC 2.7.8.8
   CDP-1,2-diisotetradecanoylglycerol (12-methyl-tridecanoyl, iso-C14) + L-serine → CMP + H+ + Phosphatidylserine (12-methyl-tridecanoyl, iso-C14)  (cytosol)
   Genes: A17C_RS11875
   MetaNetX MNXR28685

111. isotetradecanoyl-phosphatidylserine decarboxylase (PSDI14), EC 4.1.1.65
   H+ + Phosphatidylserine (12-methyl-tridecanoyl, iso-C14) → CO2 + Phosphatidylethanolamine (12-methyl-tridecanoyl, iso-C14)  (cytosol)
   Genes: A17C_RS02730
   MetaNetX MNXR28691

112. isopentadecanoyl-glycerol-3-phosphate O-acyltransferase (G3PATI15), EC 2.3.1.15
   Glycerol 3-phosphate + H+ + fa3coa,Iso-C15:0 CoA Isopentadecanoyl-CoA → 1-isopentadecanoyl-sn-glycerol 3-phosphate (13-methyl-tetradecanoyl, iso-C15) + CoA  (cytosol)
   Genes: (A17C_RS03720 or WP_001272796.1) or (A17C_RS19335 and A17C_RS09250)
   MetaNetX MNXR28665

113. isopentadecanoyl-1-acylglycerol-3-phosphate O-acyltransferase (ACOAAGPATI15), EC 2.3.1.51
   1-isopentadecanoyl-sn-glycerol 3-phosphate (13-methyl-tetradecanoyl, iso-C15) + fa3coa,Iso-C15:0 CoA Isopentadecanoyl-CoA → CoA + H+ + 1,2-diisopentadecanoyl-sn-glycerol 3-phosphate (13-methyl-tetradecanoyl, iso-C15)  (cytosol)
   Genes: A17C_RS09440 or WP_000965712.1
   MetaNetX MNXR28674

114. isopentadecanoyl-phosphatidate cytidylyltransferase (DASYNI15), EC 2.7.7.41
   CTP + H+ + 1,2-diisopentadecanoyl-sn-glycerol 3-phosphate (13-methyl-tetradecanoyl, iso-C15) → CDP-1,2-diisopentadecanoylglycerol (13-methyl-tetradecanoyl, iso-C15) + Diphosphate  (cytosol)
   Genes: A17C_RS00585 or WP_000922441.1 or A17C_RS17435
   MetaNetX MNXR80504

115. isopentadecanoyl-CDPdiacylglycerolsn-glycerol-3-phosphate 3-phosphatidyltransferase (PGSAI15), EC 2.7.8.5
   CDP-1,2-diisopentadecanoylglycerol (13-methyl-tetradecanoyl, iso-C15) + Glycerol 3-phosphate → CMP + H+ + Phosphatidylglycerophosphate (13-methyltetradecanoyl, iso-C15)  (cytosol)
   Genes: WP_001538881.1 or A17C_RS17440 or A17C_RS15250
   MetaNetX MNXR28719

116. isopentadecanoyl-Phosphatidylglycerophosphate phosphohydrolase (PGPPI15), EC 3.1.3.27
   H2O + Phosphatidylglycerophosphate (13-methyltetradecanoyl, iso-C15) → Phosphatidylglycerol (13-methyltetradecanoyl, iso-C15) + phosphate  (cytosol)
   Genes: (WP_000154044.1 or A17C_RS22305) or (A17C_RS17820 or WP_001538697.1)
   MetaNetX MNXR28725

117. isopentadecanoyl-CDPdiacylglycerol-serine O-phosphatidyltransferase (PSSAI15), EC 2.7.8.8
   CDP-1,2-diisopentadecanoylglycerol (13-methyl-tetradecanoyl, iso-C15) + L-serine → CMP + H+ + Phosphatidylserine (13-methyl-tetradecanoyl, iso-C15)  (cytosol)
   Genes: A17C_RS11875
   MetaNetX MNXR28686

118. isopentadecanoyl-phosphatidylserine decarboxylase (PSDI15), EC 4.1.1.65
   H+ + Phosphatidylserine (13-methyl-tetradecanoyl, iso-C15) → CO2 + Phosphatidylethanolamine (13-methyl-tetradecanoyl, iso-C15)  (cytosol)
   Genes: A17C_RS02730
   MetaNetX MNXR28692

119. isohexadecanoyl-glycerol-3-phosphate O-acyltransferase (G3PATI16), EC 2.3.1.15
   Glycerol 3-phosphate + H+ + fa6coa,Iso-C16:0 CoA Isohexadecanoyl-CoA → 1-isohexadecanoyl-sn-glycerol 3-phosphate (14-methyl-pentadecanoyl, iso-C16) + CoA  (cytosol)
   Genes: (WP_001272796.1 or A17C_RS03720) or (A17C_RS19335 and A17C_RS09250)
   MetaNetX MNXR28667

120. isohexadecanoyl-1-acylglycerol-3-phosphate O-acyltransferase (ACOAAGPATI16), EC 2.3.1.51
   1-isohexadecanoyl-sn-glycerol 3-phosphate (14-methyl-pentadecanoyl, iso-C16) + fa6coa,Iso-C16:0 CoA Isohexadecanoyl-CoA → CoA + H+ + 1,2-diisohexadecanoyl-sn-glycerol 3-phosphate (14-methyl-pentadecanoyl, iso-C16)  (cytosol)
   Genes: A17C_RS09440 or WP_000965712.1
   MetaNetX MNXR28676

121. isohexadecanoyl-phosphatidate cytidylyltransferase (DASYNI16), EC 2.7.7.41
   CTP + H+ + 1,2-diisohexadecanoyl-sn-glycerol 3-phosphate (14-methyl-pentadecanoyl, iso-C16) → CDP-1,2-diisohexadecanoylglycerol (14-methyl-pentadecanoyl, iso-C16) + Diphosphate  (cytosol)
   Genes: WP_000922441.1 or A17C_RS00585 or A17C_RS17435
   MetaNetX MNXR80506

122. isohexadecanoyl-CDPdiacylglycerolsn-glycerol-3-phosphate 3-phosphatidyltransferase (PGSAI16), EC 2.7.8.5
   CDP-1,2-diisohexadecanoylglycerol (14-methyl-pentadecanoyl, iso-C16) + Glycerol 3-phosphate → CMP + H+ + Phosphatidylglycerophosphate (14-methylpentadecanoyl, iso-C16)  (cytosol)
   Genes: A17C_RS17440 or A17C_RS15250 or WP_001538881.1
   MetaNetX MNXR28721

123. isohexadecanoyl-Phosphatidylglycerophosphate phosphohydrolase (PGPPI16), EC 3.1.3.27
   H2O + Phosphatidylglycerophosphate (14-methylpentadecanoyl, iso-C16) → Phosphatidylglycerol (14-methylpentadecanoyl, iso-C16) + phosphate  (cytosol)
   Genes: (WP_000154044.1 or A17C_RS22305) or (A17C_RS17820 or WP_001538697.1)
   MetaNetX MNXR28727

124. isohexadecanoyl-CDPdiacylglycerol-serine O-phosphatidyltransferase (PSSAI16), EC 2.7.8.8
   CDP-1,2-diisohexadecanoylglycerol (14-methyl-pentadecanoyl, iso-C16) + L-serine → CMP + H+ + Phosphatidylserine (14-methyl-pentadecanoyl, iso-C16)  (cytosol)
   Genes: A17C_RS11875
   MetaNetX MNXR28688

125. isohexadecanoyl-phosphatidylserine decarboxylase (PSDI16), EC 4.1.1.65
   H+ + Phosphatidylserine (14-methyl-pentadecanoyl, iso-C16) → CO2 + Phosphatidylethanolamine (14-methyl-pentadecanoyl, iso-C16)  (cytosol)
   Genes: A17C_RS02730
   MetaNetX MNXR28694

126. isoheptadecanoyl-glycerol-3-phosphate O-acyltransferase (G3PATI17), EC 2.3.1.15
   Glycerol 3-phosphate + fa11coa, Iso-C17:0 CoA Isoheptadecanoyl-CoA → 1-isoheptadecanoyl-sn-glycerol 3-phosphate (15-methyl-hexadecanoyl, iso-C17) + CoA  (cytosol)
   Genes: (WP_001272796.1 or A17C_RS03720) or (A17C_RS19335 and A17C_RS09250)
   MetaNetX MNXR28662

127. isoheptadecanoyl-1-acylglycerol-3-phosphate O-acyltransferase (ACOAAGPATI17), EC 2.3.1.51
   1-isoheptadecanoyl-sn-glycerol 3-phosphate (15-methyl-hexadecanoyl, iso-C17) + fa11coa, Iso-C17:0 CoA Isoheptadecanoyl-CoA → CoA + 1,2-diisoheptadecanoyl-sn-glycerol 3-phosphate (15-methyl-hexadecanoyl, iso-C17)  (cytosol)
   Genes: WP_000965712.1 or A17C_RS09440
   MetaNetX MNXR28672

128. isoheptadecanoyl-phosphatidate cytidylyltransferase (DASYNI17), EC 2.7.7.41
   CTP + H+ + 1,2-diisoheptadecanoyl-sn-glycerol 3-phosphate (15-methyl-hexadecanoyl, iso-C17) → CDP-1,2-diisoheptadecanoylglycerol (15-methyl-hexadecanoyl, iso-C17) + Diphosphate  (cytosol)
   Genes: A17C_RS17435 or WP_000922441.1 or A17C_RS00585
   MetaNetX MNXR80501

129. isoheptadecanoyl-CDPdiacylglycerolsn-glycerol-3-phosphate 3-phosphatidyltransferase (PGSAI17), EC 2.7.8.5
   CDP-1,2-diisoheptadecanoylglycerol (15-methyl-hexadecanoyl, iso-C17) + Glycerol 3-phosphate → CMP + H+ + Phosphatidylglycerophosphate (15-methyl-hexadecanoyl, iso-C17)  (cytosol)
   Genes: WP_001538881.1 or A17C_RS15250 or A17C_RS17440
   MetaNetX MNXR28716

130. isoheptadecanoyl-Phosphatidylglycerophosphate phosphohydrolase (PGPPI17), EC 3.1.3.27
   H2O + Phosphatidylglycerophosphate (15-methyl-hexadecanoyl, iso-C17) → Phosphatidylglycerol (15-methyl-hexadecanoyl, iso-C17) + phosphate  (cytosol)
   Genes: (WP_000154044.1 or A17C_RS22305) or (A17C_RS17820 or WP_001538697.1)
   MetaNetX MNXR28722

131. isoheptadecanoyl-CDPdiacylglycerol-serine O-phosphatidyltransferase (PSSAI17), EC 2.7.8.8
   CDP-1,2-diisoheptadecanoylglycerol (15-methyl-hexadecanoyl, iso-C17) + L-serine → CMP + H+ + Phosphatidylserine (15-methyl-hexadecanoyl, iso-C17)  (cytosol)
   Genes: A17C_RS11875
   MetaNetX MNXR28683

132. isoheptadecanoyl-phosphatidylserine decarboxylase (PSDI17), EC 4.1.1.65
   H+ + Phosphatidylserine (15-methyl-hexadecanoyl, iso-C17) → CO2 + Phosphatidylethanolamine (15-methyl-hexadecanoyl, iso-C17)  (cytosol)
   Genes: A17C_RS02730
   MetaNetX MNXR28689

133. glycerol-3-phosphate cytidylyltransferase (G3PCT), EC 2.7.7.39
   CTP + Glycerol 3-phosphate + H+ → CDPglycerol + Diphosphate  (cytosol)
   Genes: A17C_RS23110 or WP_001538316.1
   MetaNetX MNXR99874

134. Glycerol-3-Phosphate Dehydrogenase (NAD) (G3PD1), EC 1.1.1.94
   Glycerol 3-phosphate + NAD+ ⇌ Dihydroxyacetone phosphate + H+ + NADH  (cytosol)
   Genes: A17C_RS06225 or A17C_RS06225
   MetaNetX MNXR2438

135. Alkaline Phosphatase (ALKP), EC 3.1.3.1
   Dihydroxyacetone phosphate + H2O → glycerone + phosphate  (cytosol)
   Genes: (A17C_RS22475 or WP_001538365.1) or WP_000114251.1
   MetaNetX MNXR662

136. Acyl-CoA:glycerone-phosphate O-acyltransferase (GPOAT)
   Acyl coenzyme A + Dihydroxyacetone phosphate ⇌ 1-acylglycerone 3-phosphate(2-) + CoA + H+  (cytosol)
   Genes: WP_001122785.1 or A17C_RS03895

137. glycerol-3-phosphate dehydrogenase (NADP) (G3PD2), EC 1.1.1.94
   Glycerol 3-phosphate + NADP+ → Dihydroxyacetone phosphate + H+ + NADPH  (cytosol)
   Genes: A17C_RS06225 or A17C_RS06225
   Rhea 11099; KEGG R00844; MetaNetX MNXR99877

138. glycerol-3-phosphate dehydrogenase (ubiquinone-8) (G3PD5), EC 1.1.99.5
   Glycerol 3-phosphate + Ubiquinone-8 → Dihydroxyacetone phosphate + Ubiquinol-8  (cytosol)
   Genes: WP_001539953.1
   MetaNetX MNXR69074

139. glycerol-3-phosphate dehydrogenase (menaquinone-8) (G3PD6), EC 1.1.99.5
   Glycerol 3-phosphate + Menaquinone 8 → Dihydroxyacetone phosphate + Menaquinol 8  (cytosol)
   Genes: A17C_RS07210 or ((A17C_RS13365 or WP_001774000.1) and A17C_RS13370)
   MetaNetX MNXR26706

140. glycerol-3-phosphate dehydrogenase (demethylmenaquinone-8) (G3PD7), EC 1.1.99.5
   2-Demethylmenaquinone 8 + Glycerol 3-phosphate → 2-Demethylmenaquinol 8 + Dihydroxyacetone phosphate  (cytosol)
   Genes: A17C_RS07210 or (A17C_RS13370 and (WP_001774000.1 or A17C_RS13365))
   MetaNetX MNXR69075

141. glycerol 3 phosphate dehydrogenase FAD irreversible (G3PD8i)
   FAD + Glycerol 3-phosphate → Dihydroxyacetone phosphate + FADH2  (cytosol)
   Genes: (WP_001774000.1 or A17C_RS13365) or A17C_RS07210 or A17C_RS13370 or WP_001539953.1

142. Phosphatidylserine syntase (n-C14:0) (PSSA140), EC 2.7.8.8
   CDP-1,2-ditetradecanoylglycerol + L-serine → CMP + H+ + phosphatidylserine (ditetradecanoyl, n-C14:0)  (cytosol)
   Genes: A17C_RS11875
   MetaNetX MNXR69813

143. Phosphatidylserine decarboxylase (n-C14:0) (PSD140), EC 4.1.1.65
   H+ + phosphatidylserine (ditetradecanoyl, n-C14:0) → CO2 + phosphatidylethanolamine (ditetradecanoyl, n-C14:0)  (cytosol)
   Genes: A17C_RS02730
   MetaNetX MNXR69802

144. N-Acyl-L-amino-acid amidohydrolase (ALAAH)
   N-Acyl-L-amino acid + H2O ⇌ R total + H+ + L-2-Amino acid  (cytosol)
   Genes: WP_001277797.1

145. 6-carboxyhexanoate-CoA ligase (CHCOAL), EC 6.2.1.14
   ATP + CoA + Pimelate → AMP + Pimeloyl-CoA + Diphosphate  (cytosol)
   MetaNetX MNXR1141

146. diacylglycerol kinase (n-C12:0) (DAGK120), EC 2.7.1.107
   1,2-Diacyl-sn-glycerol (didodecanoyl, n-C12:0) + ATP → ADP + H+ + 1,2-didodecanoyl-sn-glycerol 3-phosphate  (cytosol)
   Genes: A17C_RS03715 or WP_000002907.1
   MetaNetX MNXR94179

147. diacylglycerol kinase (n-C14:0) (DAGK140), EC 2.7.1.107
   1,2-Diacyl-sn-glycerol (ditetradecanoyl, n-C14:0) + ATP → ADP + H+ + 1,2-ditetradecanoyl-sn-glycerol 3-phosphate  (cytosol)
   Genes: WP_000002907.1 or A17C_RS03715
   MetaNetX MNXR94180

148. diacylglycerol kinase (n-C14:1) (DAGK141), EC 2.7.1.107
   1,2-Diacyl-sn-glycerol (ditetradec-7-enoyl, n-C14:1) + ATP → ADP + H+ + 1,2-ditetradec-7-enoyl-sn-glycerol 3-phosphate  (cytosol)
   Genes: WP_000002907.1 or A17C_RS03715
   MetaNetX MNXR94181

149. diacylglycerol kinase (n-C16:0) (DAGK160), EC 2.7.1.107
   1,2-Diacyl-sn-glycerol (dihexadecanoyl, n-C16:0) + ATP → ADP + H+ + 1,2-dihexadecanoyl-sn-glycerol 3-phosphate  (cytosol)
   Genes: WP_000002907.1 or A17C_RS03715
   MetaNetX MNXR82117

150. diacylglycerol kinase (n-C16:1) (DAGK161), EC 2.7.1.107
   1,2-Diacyl-sn-glycerol (dihexadec-9-enoyl, n-C16:1) + ATP → ADP + H+ + 1,2-dihexadec-9-enoyl-sn-glycerol 3-phosphate  (cytosol)
   Genes: WP_000002907.1 or A17C_RS03715
   MetaNetX MNXR94182

151. diacylglycerol kinase (n-C18:0) (DAGK180), EC 2.7.1.107
   1,2-Diacyl-sn-glycerol (dioctadecanoyl, n-C18:0) + ATP → ADP + H+ + 1,2-dioctadecanoyl-sn-glycerol 3-phosphate  (cytosol)
   Genes: WP_000002907.1 or A17C_RS03715
   MetaNetX MNXR94183

152. diacylglycerol kinase (n-C18:1) (DAGK181), EC 2.7.1.107
   1,2-Diacyl-sn-glycerol (dioctadec-11-enoyl, n-C18:1) + ATP → ADP + H+ + 1,2-dioctadec-11-enoyl-sn-glycerol 3-phosphate  (cytosol)
   Genes: A17C_RS03715 or WP_000002907.1
   MetaNetX MNXR94184

153. Ethanolamine-Phosphate Cytidylyltransferase (EPCTX), EC 2.7.7.14
   (2-Aminoethyl)phosphonate + CTP + H+ → CMP-2-aminoethylphosphonate + Diphosphate  (cytosol)
   Genes: A17C_RS21330

154. Glycerophosphodiester Phosphodiesterase (Glycerophosphocholine) (GPDDA1), EC 3.1.4.2, 3.1.4.46
   sn-Glycero-3-phosphocholine + H2O → Choline + Glycerol 3-phosphate + H+  (cytosol)
   Genes: (A17C_RS07055 or WP_001773999.1 or WP_000073603.1) or A17C_RS13380
   Rhea 16064; KEGG R01030; MetaNetX MNXR100410

155. Choline dehydrogenase (NADP) (CHOLDH)
   Choline + NADP+ ⇌ betaine aldehyde + H+ + NADPH  (cytosol)
   Genes: A17C_RS21155 or A17C_RS18315 or A17C_RS06345 or A17C_RS02215 or A17C_RS22650 or A17C_RS17100 or WP_001350789.1 or WP_000135343.1 or WP_001058819.1 or WP_001538461.1

156. Phosphatidylcholine:Sterol O-Acyltransferase (HMR_0634), EC 2.3.1.43
   cholesterol + Phosphatidylcholine → lysophosphatidylcholine + cholesterol ester  (cytosol)
   Genes: WP_000524942.1 or A17C_RS20750 or WP_001538483.1
   Rhea 21207; KEGG R02114

157. Lysolecithin 2,3-acylmutase (LPCHOL23AM)
   2-Acyl-Sn-Glycero-3-Phosphocholine ⇌ lysophosphatidylcholine  (cytosol)
   Genes: WP_000071137.1 or A17C_RS08670

158. anteisoheptadecanoyl-Diacylglycerol kinase (IAHDGK), EC 2.7.1.107
   1,2-Dianteisoheptadecanoyl-sn-glycerol + ATP → ADP + H+ + 1,2-dianteisoheptadecanoyl-sn-glycerol 3-phosphate (14-methyl-hexadecanoyl, anteiso-C17)  (cytosol)
   Genes: WP_000002907.1 or A17C_RS03715
   MetaNetX MNXR28711

159. anteisopentadecanoyl-Diacylglycerol kinase (IAPDGK), EC 2.7.1.107
   1,2-Dianteisopentadecanoyl-sn-glycerol + ATP → ADP + H+ + 1,2-dianteisopentadecanoyl-sn-glycerol 3-phosphate (12-methyl-tetradecanoyl, anteiso-C15)  (cytosol)
   Genes: A17C_RS03715 or WP_000002907.1
   MetaNetX MNXR28714

160. isoheptadecanoyl-Diacylglycerol kinase (IHDGK), EC 2.7.1.107
   1,2-Diisoheptadecanoyl-sn-glycerol + ATP → ADP + H+ + 1,2-diisoheptadecanoyl-sn-glycerol 3-phosphate (15-methyl-hexadecanoyl, iso-C17)  (cytosol)
   Genes: A17C_RS03715 or WP_000002907.1
   MetaNetX MNXR28710

161. isohexadecanoyl-Diacylglycerol kinase (IHXDGK), EC 2.7.1.107
   1,2-Diisohexadecanoyl-sn-glycerol + ATP → ADP + H+ + 1,2-diisohexadecanoyl-sn-glycerol 3-phosphate (14-methyl-pentadecanoyl, iso-C16)  (cytosol)
   Genes: WP_000002907.1 or A17C_RS03715
   MetaNetX MNXR28715

162. isopentadecanoyl-Diacylglycerol kinase (IPDGK), EC 2.7.1.107
   1,2-Diisopentadecanoyl-sn-glycerol + ATP → ADP + H+ + 1,2-diisopentadecanoyl-sn-glycerol 3-phosphate (13-methyl-tetradecanoyl, iso-C15)  (cytosol)
   Genes: WP_000002907.1 or A17C_RS03715
   MetaNetX MNXR28713

163. isotetradecanoyl-Diacylglycerol kinase (ITDGK), EC 2.7.1.107
   1,2-Diisotetradecanoyl-sn-glycerol + ATP → ADP + H+ + 1,2-diisotetradecanoyl-sn-glycerol 3-phosphate (12-methyl-tridecanoyl, iso-C14)  (cytosol)
   Genes: A17C_RS03715 or WP_000002907.1
   MetaNetX MNXR28712

164. Lysophospholipase L1 (2-acylglycerophosphoethanolamine, n-C12:0) (LPLIPAL1E120), EC 3.1.1.5
   1-Acyl-sn-glycero-3-phosphoethanolamine (n-C12:0) + H2O → laurate + sn-Glycero-3-phosphoethanolamine + H+  (cytosol)
   Genes: WP_000487668.1 or A17C_RS05160
   MetaNetX MNXR94194

165. Glycerophosphodiester phosphodiesterase (Glycerophosphoethanolamine) (GPDDA2), EC 3.1.4.46
   sn-Glycero-3-phosphoethanolamine + H2O → Ethanolamine + Glycerol 3-phosphate + H+  (cytosol)
   Genes: (WP_001773999.1 or A17C_RS07055 or WP_000073603.1) or A17C_RS13380
   MetaNetX MNXR2803

166. Lysophospholipase L1 (2-acylglycerophosphoethanolamine, n-C14:0) (LPLIPAL1E140), EC 3.1.1.5
   1-Acyl-sn-glycero-3-phosphoethanolamine (n-C14:0) + H2O → sn-Glycero-3-phosphoethanolamine + H+ + tetradecanoate (n-C14:0)  (cytosol)
   Genes: A17C_RS05160 or WP_000487668.1
   MetaNetX MNXR3277

167. Lysophospholipase L1 (2-acylglycerophosphoethanolamine, n-C14:1) (LPLIPAL1E141), EC 3.1.1.5
   1-Acyl-sn-glycero-3-phosphoethanolamine (n-C14:1) + H2O → sn-Glycero-3-phosphoethanolamine + H+ + tetradecenoate (n-C14:1)  (cytosol)
   Genes: WP_000487668.1 or A17C_RS05160
   MetaNetX MNXR94195

168. Lysophospholipase L1 (2-acylglycerophosphoethanolamine, n-C16:0) (LPLIPAL1E160), EC 3.1.1.5
   1-Acyl-sn-glycero-3-phosphoethanolamine (n-C16:0) + H2O → sn-Glycero-3-phosphoethanolamine + H+ + Hexadecanoate (n-C16:0)  (cytosol)
   Genes: WP_000487668.1 or A17C_RS05160
   MetaNetX MNXR3279

169. Lysophospholipase L1 (2-acylglycerophosphoethanolamine, n-C16:1) (LPLIPAL1E161), EC 3.1.1.5
   1-Acyl-sn-glycero-3-phosphoethanolamine (n-C16:1) + H2O → sn-Glycero-3-phosphoethanolamine + H+ + Hexadecenoate (n-C16:1)  (cytosol)
   Genes: A17C_RS05160 or WP_000487668.1
   MetaNetX MNXR94196

170. Lysophospholipase L1 (2-acylglycerophosphoethanolamine, n-C18:0) (LPLIPAL1E180), EC 3.1.1.5
   1-Acyl-sn-glycero-3-phosphoethanolamine (n-C18:0) + H2O → sn-Glycero-3-phosphoethanolamine + H+ + octadecanoate (n-C18:0)  (cytosol)
   Genes: WP_000487668.1 or A17C_RS05160
   MetaNetX MNXR80382

171. Lysophospholipase L1 (2-acylglycerophosphoethanolamine, n-C18:1) (LPLIPAL1E181), EC 3.1.1.5
   1-Acyl-sn-glycero-3-phosphoethanolamine (n-C18:1) + H2O → sn-Glycero-3-phosphoethanolamine + H+ + octadecenoate (n-C18:1)  (cytosol)
   Genes: WP_000487668.1 or A17C_RS05160
   MetaNetX MNXR80383

172. Lysophospholipase L1 (2-acylglycerophosphoglycerol, n-C12:0) (LPLIPAL1G120), EC 3.1.1.5
   1-Acyl-sn-glycero-3-phosphoglycerol (n-C12:0) + H2O → laurate + Glycerophosphoglycerol + H+  (cytosol)
   Genes: WP_000487668.1 or A17C_RS05160
   MetaNetX MNXR94197

173. Glycerophosphodiester phosphodiesterase (Glycerophosphoglycerol) (GPDDA4), EC 3.1.4.46
   Glycerophosphoglycerol + H2O → Glycerol 3-phosphate + Glycerol + H+  (cytosol)
   Genes: (WP_001773999.1 or A17C_RS07055 or WP_000073603.1) or A17C_RS13380
   MetaNetX MNXR69183

174. Lysophospholipase L1 (2-acylglycerophosphoglycerol, n-C14:0) (LPLIPAL1G140), EC 3.1.1.5
   1-Acyl-sn-glycero-3-phosphoglycerol (n-C14:0) + H2O → Glycerophosphoglycerol + H+ + tetradecanoate (n-C14:0)  (cytosol)
   Genes: A17C_RS05160 or WP_000487668.1
   MetaNetX MNXR94198

175. Lysophospholipase L1 (2-acylglycerophosphoglycerol, n-C14:1) (LPLIPAL1G141), EC 3.1.1.5
   1-Acyl-sn-glycero-3-phosphoglycerol (n-C14:1) + H2O → Glycerophosphoglycerol + H+ + tetradecenoate (n-C14:1)  (cytosol)
   Genes: WP_000487668.1 or A17C_RS05160
   MetaNetX MNXR94199

176. Lysophospholipase L1 (2-acylglycerophosphoglycerol, n-C16:0) (LPLIPAL1G160), EC 3.1.1.5
   1-Acyl-sn-glycero-3-phosphoglycerol (n-C16:0) + H2O → Glycerophosphoglycerol + H+ + Hexadecanoate (n-C16:0)  (cytosol)
   Genes: WP_000487668.1 or A17C_RS05160
   MetaNetX MNXR94200

177. Lysophospholipase L1 (2-acylglycerophosphoglycerol, n-C16:1) (LPLIPAL1G161), EC 3.1.1.5
   1-Acyl-sn-glycero-3-phosphoglycerol (n-C16:1) + H2O → Glycerophosphoglycerol + H+ + Hexadecenoate (n-C16:1)  (cytosol)
   Genes: WP_000487668.1 or A17C_RS05160
   MetaNetX MNXR94201

178. Lysophospholipase L1 (2-acylglycerophosphoglycerol, n-C18:0) (LPLIPAL1G180), EC 3.1.1.5
   1-Acyl-sn-glycero-3-phosphoglycerol (n-C18:0) + H2O → Glycerophosphoglycerol + H+ + octadecanoate (n-C18:0)  (cytosol)
   Genes: A17C_RS05160 or WP_000487668.1
   MetaNetX MNXR94202

179. Lysophospholipase L1 (2-acylglycerophosphoglycerol, n-C18:1) (LPLIPAL1G181), EC 3.1.1.5
   1-Acyl-sn-glycero-3-phosphoglycerol (n-C18:1) + H2O → Glycerophosphoglycerol + H+ + octadecenoate (n-C18:1)  (cytosol)
   Genes: A17C_RS05160 or WP_000487668.1
   MetaNetX MNXR69346

180. Lysophospholipase L2 (2-acylglycerophosphotidate, n-C12:0) (LPLIPAL2A120), EC 3.1.1.5
   2-dodecanoyl-sn-glycerol 3-phosphate + H2O → laurate + Glycerol 3-phosphate + 2 H+  (cytosol)
   Genes: WP_000487668.1 or A17C_RS05160
   MetaNetX MNXR69347

181. Lysophospholipase L2 (2-acylglycerophosphotidate, n-C14:0) (LPLIPAL2A140), EC 3.1.1.5
   2-tetradecanoyl-sn-glycerol 3-phosphate + H2O → Glycerol 3-phosphate + 2 H+ + tetradecanoate (n-C14:0)  (cytosol)
   Genes: A17C_RS05160 or WP_000487668.1
   MetaNetX MNXR69348

182. Lysophospholipase L2 (2-acylglycerophosphotidate, n-C14:1) (LPLIPAL2A141), EC 3.1.1.5
   2-tetradec-7-enoyl-sn-glycerol 3-phosphate + H2O → Glycerol 3-phosphate + 2 H+ + tetradecenoate (n-C14:1)  (cytosol)
   Genes: WP_000487668.1 or A17C_RS05160
   MetaNetX MNXR69349

183. Lysophospholipase L2 (2-acylglycerophosphotidate, n-C16:0) (LPLIPAL2A160), EC 3.1.1.5
   2-hexadecanoyl-sn-glycerol 3-phosphate + H2O → Glycerol 3-phosphate + 2 H+ + Hexadecanoate (n-C16:0)  (cytosol)
   Genes: A17C_RS05160 or WP_000487668.1
   MetaNetX MNXR83224

184. Lysophospholipase L2 (2-acylglycerophosphotidate, n-C16:1) (LPLIPAL2A161), EC 3.1.1.5
   2-hexadec-9-enoyl-sn-glycerol 3-phosphate + H2O → Glycerol 3-phosphate + 2 H+ + Hexadecenoate (n-C16:1)  (cytosol)
   Genes: A17C_RS05160 or WP_000487668.1
   MetaNetX MNXR80385

185. Lysophospholipase L2 (2-acylglycerophosphotidate, n-C18:0) (LPLIPAL2A180), EC 3.1.1.5
   2-octadecanoyl-sn-glycerol 3-phosphate + H2O → Glycerol 3-phosphate + 2 H+ + octadecanoate (n-C18:0)  (cytosol)
   Genes: WP_000487668.1 or A17C_RS05160
   MetaNetX MNXR83225

186. Lysophospholipase L2 (2-acylglycerophosphotidate, n-C18:1) (LPLIPAL2A181), EC 3.1.1.5
   2-octadec-11-enoyl-sn-glycerol 3-phosphate + H2O → Glycerol 3-phosphate + 2 H+ + octadecenoate (n-C18:1)  (cytosol)
   Genes: A17C_RS05160 or WP_000487668.1
   MetaNetX MNXR69352

187. Lysophospholipase L2 (2-acylglycerophosphoethanolamine, n-C12:0) (LPLIPAL2E120), EC 3.1.1.5
   2-Acyl-sn-glycero-3-phosphoethanolamine (n-C12:0) + H2O → laurate + sn-Glycero-3-phosphoethanolamine + H+  (cytosol)
   Genes: A17C_RS05160 or WP_000487668.1
   MetaNetX MNXR94217

188. Lysophospholipase L2 (2-acylglycerophosphoethanolamine, n-C14:0) (LPLIPAL2E140), EC 3.1.1.5
   2-Acyl-sn-glycero-3-phosphoethanolamine (n-C14:0) + H2O → sn-Glycero-3-phosphoethanolamine + H+ + tetradecanoate (n-C14:0)  (cytosol)
   Genes: A17C_RS05160 or WP_000487668.1
   MetaNetX MNXR3312

189. Lysophospholipase L2 (2-acylglycerophosphoethanolamine, n-C14:1) (LPLIPAL2E141), EC 3.1.1.5
   2-Acyl-sn-glycero-3-phosphoethanolamine (n-C14:1) + H2O → sn-Glycero-3-phosphoethanolamine + H+ + tetradecenoate (n-C14:1)  (cytosol)
   Genes: WP_000487668.1 or A17C_RS05160
   MetaNetX MNXR94218

190. Lysophospholipase L2 (2-acylglycerophosphoethanolamine, n-C16:0) (LPLIPAL2E160), EC 3.1.1.5
   2-Acyl-sn-glycero-3-phosphoethanolamine (n-C16:0) + H2O → sn-Glycero-3-phosphoethanolamine + H+ + Hexadecanoate (n-C16:0)  (cytosol)
   Genes: WP_000487668.1 or A17C_RS05160
   MetaNetX MNXR69370

191. Lysophospholipase L2 (2-acylglycerophosphoethanolamine, n-C16:1) (LPLIPAL2E161), EC 3.1.1.5
   2-Acyl-sn-glycero-3-phosphoethanolamine (n-C16:1) + H2O → sn-Glycero-3-phosphoethanolamine + H+ + Hexadecenoate (n-C16:1)  (cytosol)
   Genes: A17C_RS05160 or WP_000487668.1
   MetaNetX MNXR94219

192. Lysophospholipase L2 (2-acylglycerophosphoethanolamine, n-C18:0) (LPLIPAL2E180), EC 3.1.1.5
   2-Acyl-sn-glycero-3-phosphoethanolamine (n-C18:0) + H2O → sn-Glycero-3-phosphoethanolamine + H+ + octadecanoate (n-C18:0)  (cytosol)
   Genes: A17C_RS05160 or WP_000487668.1
   MetaNetX MNXR69371

193. Lysophospholipase L2 (2-acylglycerophosphoethanolamine, n-C18:1) (LPLIPAL2E181), EC 3.1.1.5
   2-Acyl-sn-glycero-3-phosphoethanolamine (n-C18:1) + H2O → sn-Glycero-3-phosphoethanolamine + H+ + octadecenoate (n-C18:1)  (cytosol)
   Genes: A17C_RS05160 or WP_000487668.1
   MetaNetX MNXR94220

194. Lysophospholipase L2 (2-acylglycerophosphoglycerol, n-C12:0) (LPLIPAL2G120), EC 3.1.1.5
   2-Acyl-sn-glycero-3-phosphoglycerol (n-C12:0) + H2O → laurate + Glycerophosphoglycerol + H+  (cytosol)
   Genes: WP_000487668.1 or A17C_RS05160
   MetaNetX MNXR94221

195. Lysophospholipase L2 (2-acylglycerophosphoglycerol, n-C14:0) (LPLIPAL2G140), EC 3.1.1.5
   2-Acyl-sn-glycero-3-phosphoglycerol (n-C14:0) + H2O → Glycerophosphoglycerol + H+ + tetradecanoate (n-C14:0)  (cytosol)
   Genes: A17C_RS05160 or WP_000487668.1
   MetaNetX MNXR94222

196. Lysophospholipase L2 (2-acylglycerophosphoglycerol, n-C14:1) (LPLIPAL2G141), EC 3.1.1.5
   2-Acyl-sn-glycero-3-phosphoglycerol (n-C14:1) + H2O → Glycerophosphoglycerol + H+ + tetradecenoate (n-C14:1)  (cytosol)
   Genes: A17C_RS05160 or WP_000487668.1
   MetaNetX MNXR94223

197. Lysophospholipase L2 (2-acylglycerophosphoglycerol, n-C16:0) (LPLIPAL2G160), EC 3.1.1.5
   2-Acyl-sn-glycero-3-phosphoglycerol (n-C16:0) + H2O → Glycerophosphoglycerol + H+ + Hexadecanoate (n-C16:0)  (cytosol)
   Genes: WP_000487668.1 or A17C_RS05160
   MetaNetX MNXR94224

198. Lysophospholipase L2 (2-acylglycerophosphoglycerol, n-C16:1) (LPLIPAL2G161), EC 3.1.1.5
   2-Acyl-sn-glycero-3-phosphoglycerol (n-C16:1) + H2O → Glycerophosphoglycerol + H+ + Hexadecenoate (n-C16:1)  (cytosol)
   Genes: A17C_RS05160 or WP_000487668.1
   MetaNetX MNXR94225

199. Lysophospholipase L2 (2-acylglycerophosphoglycerol, n-C18:0) (LPLIPAL2G180), EC 3.1.1.5
   2-Acyl-sn-glycero-3-phosphoglycerol (n-C18:0) + H2O → Glycerophosphoglycerol + H+ + octadecanoate (n-C18:0)  (cytosol)
   Genes: A17C_RS05160 or WP_000487668.1
   MetaNetX MNXR94226

200. Lysophospholipase L2 (2-acylglycerophosphoglycerol, n-C18:1) (LPLIPAL2G181), EC 3.1.1.5
   2-Acyl-sn-glycero-3-phosphoglycerol (n-C18:1) + H2O → Glycerophosphoglycerol + H+ + octadecenoate (n-C18:1)  (cytosol)
   Genes: A17C_RS05160 or WP_000487668.1
   MetaNetX MNXR94227

201. Serine-phosphoethanolamine ethanolaminephosphohydrolase (SERPEAPH)
   H2O + Serine phosphoethanolamine ⇌ O-phosphonatoethanaminium(1-) + H+ + L-serine  (cytosol)
   Genes: A17C_RS09375 or A17C_RS00375

202. Phosphoethanolamine Cytidyltransferase (PETHCT), EC 2.7.7.14
   CTP + O-phosphonatoethanaminium(1-) + H+ → CDP-ethanolamine(1-) + Diphosphate  (cytosol)
   Genes: A17C_RS21330
   Rhea 24595; KEGG R02038; MetaNetX MNXR102498

203. Alkyl Acylglycerol Phosphoethanolamine Transferase (AGLPET)
   1-alkyl 2-acylglycerol + CDP-ethanolamine(1-) + H+ → 1-alkyl 2-acylglycerol 3-phosphoethanolamine + CMP + H2O  (cytosol)
   Genes: A17C_RS01030 or WP_000964131.1

204. S-Adenosyl-L-Methionine:Ethanolamine-Phosphate N-Methyltransferase (r0480), EC 2.1.1.103
   S-Adenosyl-L-methionine + O-phosphonatoethanaminium(1-) ⇌ N-methylethanolaminium phosphate(1-) + S-Adenosyl-L-homocysteine + H+  (cytosol)
   Genes: WP_000139092.1
   KEGG R02037; MetaNetX MNXR105345

205. CTP:N-methylethanolamine-phosphate cytidylyltransferase (MEAPCT)
   N-methylethanolaminium phosphate(1-) + CTP + H+ ⇌ CDP-N-methylethanolamine + Diphosphate  (cytosol)
   Genes: A17C_RS11150 or WP_001539454.1